Pathway: Lipopolysaccharide biosynthesis - Xanthomonas euvesicatoria pv. vesicatoria
KEGG pathway xcv00540
Organism: Xanthomonas euvesicatoria pv. vesicatoria (Prokaryotes > Bacteria > other Gammaproteobacteria > Xanthomonas)
Projected from a reference pathway through KEGG orthologs, so not all of it need apply to this organism.
Class: Metabolism > Glycan biosynthesis and metabolism

Lipopolysaccharide (LPS) is the major component of the outer membrane of Gram-negative bacteria consisting of three domains: a hydrophobic anchor called lipid A, a non-repeating core oligosaccharide (OS) and a repetitive glycan polymer called O-antigen or O-polysaccharide (O-PS). The enzymes for the biosynthesis of lipid A are well conserved among Gram-negative bacterial species. The core OS connecting lipid A with O-antigen is divided into inner and outer parts. Five core types, K-12 and R1-R4, are identified in Escherichia coli, with the common inner part composed of Kdo (ketodeoxyoctulosonic acid) and Hep (heptose) residues and the outer part made of various sugar residues. O-antigen is the most variable part used for serotyping of pathogenic Escherichia coli, where about 170 types are known. All three domains are involved in toxicity, pathogenicity, antimicrobial resistance and other activities.

KDO2-lipid A biosynthesis, Raetz pathway, LpxL-LpxM type (module M00060, partly present):
(1) UDP-N-acetyl-alpha-D-glucosamine => UDP-3-O-(3-hydroxytetradecanoyl)-N-acetylglucosamine. (3R)-3-Hydroxytetradecanoyl-[acyl-carrier protein] + UDP-N-acetyl-alpha-D-glucosamine <=> Acyl-carrier protein + UDP-3-O-(3-hydroxytetradecanoyl)-N-acetylglucosamine (R04567, EC 2.3.1.129). Catalysed by UDP-N-acetylglucosamine acyltransferase: lpxA (XCV1466).
(2) UDP-3-O-(3-hydroxytetradecanoyl)-N-acetylglucosamine => UDP-3-O-(3-hydroxytetradecanoyl)-D-glucosamine. UDP-3-O-(3-hydroxytetradecanoyl)-N-acetylglucosamine + H2O <=> UDP-3-O-(3-hydroxytetradecanoyl)-D-glucosamine + Acetate (R04587, EC 3.5.1.108). Catalysed by UDP-3-O-[3-hydroxymyristoyl] N-acetylglucosamine deacetylase: lpxC (XCV0836).
(3) UDP-3-O-(3-hydroxytetradecanoyl)-D-glucosamine => UDP-2,3-bis(3-hydroxytetradecanoyl)glucosamine. UDP-3-O-(3-hydroxytetradecanoyl)-D-glucosamine + (3R)-3-Hydroxytetradecanoyl-[acyl-carrier protein] <=> UDP-2,3-bis(3-hydroxytetradecanoyl)glucosamine + Acyl-carrier protein (R04550, EC 2.3.1.191). Catalysed by UDP-3-O-[3-hydroxymyristoyl] glucosamine N-acyltransferase: lpxD (XCV1468).
(4) UDP-2,3-bis(3-hydroxytetradecanoyl)glucosamine => Lipid X. UDP-2,3-bis(3-hydroxytetradecanoyl)glucosamine + H2O <=> UMP + Lipid X (R04549, EC 3.6.1.54). Catalysed by UDP-2,3-diacylglucosamine hydrolase: XCV1066.
(5) UDP-2,3-bis(3-hydroxytetradecanoyl)glucosamine + Lipid X => Lipid A disaccharide. UDP-2,3-bis(3-hydroxytetradecanoyl)glucosamine + Lipid X <=> UDP + Lipid A disaccharide (R04606, EC 2.4.1.182). Catalysed by lipid-A-disaccharide synthase: lpxB (XCV1465).
(6) Lipid A disaccharide => 2,3,2'3'-Tetrakis(3-hydroxytetradecanoyl)-D-glucosaminyl-1,6-beta-D-glucosamine 1,4'-bisphosphate. ATP + Lipid A disaccharide <=> ADP + 2,3,2'3'-Tetrakis(3-hydroxytetradecanoyl)-D-glucosaminyl-1,6-beta-D-glucosamine 1,4'-bisphosphate (R04657, EC 2.7.1.130). Catalysed by tetraacyldisaccharide 4'-kinase: lpxK (XCV2255).
(7) 2,3,2'3'-Tetrakis(3-hydroxytetradecanoyl)-D-glucosaminyl-1,6-beta-D-glucosamine 1,4'-bisphosphate => 3-Deoxy-D-manno-octulosonyl-lipid IV(A). 2,3,2'3'-Tetrakis(3-hydroxytetradecanoyl)-D-glucosaminyl-1,6-beta-D-glucosamine 1,4'-bisphosphate + CMP-3-deoxy-D-manno-octulosonate <=> 3-Deoxy-D-manno-octulosonyl-lipid IV(A) + CMP (R04658, EC 2.4.99.12). Catalysed by 3-deoxy-D-manno-octulosonic-acid transferase: waaA (XCV3592).
(8) 3-Deoxy-D-manno-octulosonyl-lipid IV(A) => KDO2-lipid IVA. 3-Deoxy-D-manno-octulosonyl-lipid IV(A) + CMP-3-deoxy-D-manno-octulosonate <=> KDO2-lipid IVA + CMP (R05074, EC 2.4.99.13). Catalysed by 3-deoxy-D-manno-octulosonic-acid transferase: waaA.
(9) KDO2-lipid IVA => Lauroyl-KDO2-lipid IV(A). Dodecanoyl-[acyl-carrier protein] + KDO2-lipid IVA <=> Lauroyl-KDO2-lipid IV(A) + Acyl-carrier protein (R05146, EC 2.3.1.241). Catalysed by Kdo2-lipid IVA lauroyltransferase/acyltransferase: htrB (XCV3914), waaM (XCV3593).
(10) Lauroyl-KDO2-lipid IV(A) => KDO2-lipid A. Reaction R05075. No gene is listed for this step.

Further reactions:
1-Dephospho-KDO2-lipid A => 1-PEtN-KDO2-lipid A. Phosphatidylethanolamine + 1-Dephospho-KDO2-lipid A <=> Diacylglycerol + 1-PEtN-KDO2-lipid A (R12202, EC 2.7.8.43). Catalysed by lipid A ethanolaminephosphotransferase: XCV1250.
4'-Dephosphorylated 1-PEtN-KDO-lipid A => H. pylori KDO-lipid A. 4'-Dephosphorylated 1-PEtN-KDO-lipid A + H2O <=> H. pylori KDO-lipid A + (R)-3-(Tetradecanoyloxy)hexadecanoic acid (R12204, EC 3.1.1.-). Catalysed by lipid A 3-O-deacylase: XCV0726.
3-Deoxy-D-manno-octulosonyl-lipid IV(A) => 4-O-Phospho-alpha-Kdo-(2->6)-lipid IVA. 3-Deoxy-D-manno-octulosonyl-lipid IV(A) + ATP <=> 4-O-Phospho-alpha-Kdo-(2->6)-lipid IVA + ADP (R09767, EC 2.7.1.166). Catalysed by 3-deoxy-D-manno-octulosonic acid kinase: kdkA (XCV1103).
KDO2-lipid A => KDO2-lipid A 1-(2-aminoethyl diphosphate). Phosphatidylethanolamine + KDO2-lipid A <=> Diacylglycerol + KDO2-lipid A 1-(2-aminoethyl diphosphate) (R11555, EC 2.7.8.43). Catalysed by lipid A ethanolaminephosphotransferase: XCV1250.
KDO2-lipid A 1-(2-aminoethyl diphosphate) => KDO2-lipid A 1,4'-bis(2-aminoethyl diphosphate). Phosphatidylethanolamine + KDO2-lipid A 1-(2-aminoethyl diphosphate) <=> Diacylglycerol + KDO2-lipid A 1,4'-bis(2-aminoethyl diphosphate) (R11557, EC 2.7.8.43). Catalysed by lipid A ethanolaminephosphotransferase: XCV1250.
KDO2-lipid A => 3'-O-Deacylated KDO2-lipid A. KDO2-lipid A + H2O <=> 3'-O-Deacylated KDO2-lipid A + (R)-3-(Tetradecanoyloxy)tetradecanoic acid (R12196, EC 3.1.1.-). Catalysed by lipid A 3-O-deacylase: XCV0726.
KDO2-lipid A => (S)-2-Hydroxymyristate-modified lipid A. KDO2-lipid A + 2-Oxoglutarate + Oxygen <=> (S)-2-Hydroxymyristate-modified lipid A + Succinate + CO2 (R12210, EC 1.14.11.-). Catalysed by beta-hydroxylase: aspH (XCV0397).
D-Arabinose 5-phosphate => 3-Deoxy-D-manno-octulosonate 8-phosphate. 3-Deoxy-D-manno-octulosonate 8-phosphate + Orthophosphate <=> Phosphoenolpyruvate + D-Arabinose 5-phosphate + H2O (R03254, EC 2.5.1.55). Catalysed by 2-dehydro-3-deoxyphosphooctonate aldolase (KDO 8-P synthase): XCV1750.
3-Deoxy-D-manno-octulosonate 8-phosphate => 3-Deoxy-D-manno-octulosonate. 3-Deoxy-D-manno-octulosonate 8-phosphate + H2O <=> 3-Deoxy-D-manno-octulosonate + Orthophosphate (R03350, EC 3.1.3.45). Catalysed by 3-deoxy-D-manno-octulosonate 8-phosphate phosphatase (KDO 8-P phosphatase): XCV3114.
3-Deoxy-D-manno-octulosonate => CMP-3-deoxy-D-manno-octulosonate. CTP + 3-Deoxy-D-manno-octulosonate <=> Diphosphate + CMP-3-deoxy-D-manno-octulosonate (R03351, EC 2.7.7.38). Catalysed by 3-deoxy-manno-octulosonate cytidylyltransferase (CMP-KDO synthetase): kdsB1 (XCV2003), kdsB2 (XCV2256).
Octadecanoyl-[acyl-carrier protein] + H. pylori KDO2-lipid IVA <=> Stearoyl-KDO2-lipid IVA + Acyl-carrier protein (R12193, EC 2.3.1.-). Catalysed by Kdo2-lipid IVA lauroyltransferase/acyltransferase: htrB, waaM.
D-Arabinose 5-phosphate <=> D-Ribulose 5-phosphate (R01530, EC 5.3.1.13). Catalysed by arabinose-5-phosphate isomerase: XCV3113.
3-Deoxy-D-manno-octulosonyl-lipid IV(A) + CMP-3-deoxy-D-manno-octulosonate <=> Di[3-deoxy-D-manno-octulosonyl]-lipid IV(A) + CMP (R06285, EC 2.4.99.13). Catalysed by 3-deoxy-D-manno-octulosonic-acid transferase: waaA.

Other genes on the map:
XCV3922: putative cell surface polysaccharide polymerase/ligase [K02847; EC 2.4.99.26]
